KBase model GCF_000012245.1: Transport
Organism: Pseudomonas syringae pv. syringae B728a
77 reactions and 90 genes.
The model file names no subsystems; reactions are grouped by the subsystem or pathway that their identifiers have in BiGG, VMH, KEGG or MetaCyc, so a group may be only a fragment of its pathway.

1. Transport of dicarboxylates, extracellular (rxn05561_c0), EC 2.A.56.-.-
   H+ [extracellular space] + Fumarate [extracellular space] <-> H+ [cytosol] + Fumarate [cytosol]
   Genes: Psyr_0900

2. Transport of succinate, extracellular (rxn05654_c0), EC 2.A.56.-.-
   Succinate [extracellular space] + H+ [extracellular space] <-> Succinate [cytosol] + H+ [cytosol]
   Genes: Psyr_0900

3. L-methionine R-oxide transport via ABC system (rxn05614_c0)
   H2O [cytosol] + ATP [cytosol] + L-methionine R-oxide [extracellular space] -> ADP [cytosol] + Phosphate [cytosol] + H+ [cytosol] + L-methionine R-oxide [cytosol]
   Genes: Psyr_0283 and Psyr_0328 and Psyr_0351 and Psyr_0282 and Psyr_0349

4. Lead (Pb+2) ABC transporter (rxn10344_c0)
   H2O [cytosol] + ATP [cytosol] + Pb [cytosol] -> ADP [cytosol] + Phosphate [cytosol] + H+ [cytosol] + Pb [extracellular space]
   Genes: Psyr_0654 and Psyr_4837

5. oligopeptide-transporting ATPase (rxn05542_c0), EC 3.6.3.23, 3.A.1.5.-
   H2O [cytosol] + ATP [cytosol] + L-alanylglycine [extracellular space] -> ADP [cytosol] + Phosphate [cytosol] + H+ [cytosol] + L-alanylglycine [cytosol]
   Genes: Psyr_2677 or (Psyr_2676 and Psyr_4213) or (Psyr_0223 and Psyr_4235 and Psyr_4236 and Psyr_4234 and Psyr_2267 and Psyr_4211 and Psyr_4238)

6. Dipeptide transport via ABC system (ala-thr) (rxn05545_c0), EC 3.A.1.5.-
   H2O [cytosol] + ATP [cytosol] + ala-L-Thr-L [extracellular space] -> ADP [cytosol] + Phosphate [cytosol] + H+ [cytosol] + ala-L-Thr-L [cytosol]
   Genes: Psyr_2677 or (Psyr_2676 and Psyr_4213) or (Psyr_0223 and Psyr_4235 and Psyr_4236 and Psyr_4234 and Psyr_2267 and Psyr_4211 and Psyr_4238)

7. phosphate ABC transporter permease protein (rxn11268_c0)
   PPi [cytosol] + H+ [cytosol] -> PPi [extracellular space] + H+ [extracellular space]
   Genes: Psyr_4016 and Psyr_1773

8. Dipeptide transport via ABC system (ala-glu) (rxn05541_c0), EC 3.A.1.5.-
   H2O [cytosol] + ATP [cytosol] + ala-L-glu-L [extracellular space] -> ADP [cytosol] + Phosphate [cytosol] + H+ [cytosol] + ala-L-glu-L [cytosol]
   Genes: Psyr_2677 or (Psyr_2676 and Psyr_4213) or (Psyr_0223 and Psyr_4235 and Psyr_4236 and Psyr_4234 and Psyr_2267 and Psyr_4211 and Psyr_4238)

9. salicin transport via PEP:Pyr PTS (rxn05647_c0)
   Phosphoenolpyruvate [cytosol] + Salicin [extracellular space] <-> Pyruvate [cytosol] + Salicin-6P [cytosol]
   Genes: Psyr_0821

10. glycerol-3-phosphate transport in via proton symport (rxn05578_c0)
   H+ [extracellular space] + Glycerol-3-phosphate [extracellular space] <-> H+ [cytosol] + Glycerol-3-phosphate [cytosol]
   Genes: Psyr_0305

11. Branched chain amino acid:H+ symporter (Leucine) (rxn05243_c0)
   H+ [extracellular space] + L-Leucine [extracellular space] <-> H+ [cytosol] + L-Leucine [cytosol]
   Genes: Psyr_2015

12. oligopeptide-transporting ATPase (rxn05539_c0), EC 3.6.3.23, 3.A.1.5.-
   H2O [cytosol] + ATP [cytosol] + Cys-Gly [extracellular space] -> ADP [cytosol] + Phosphate [cytosol] + H+ [cytosol] + Cys-Gly [cytosol]
   Genes: Psyr_2677 or (Psyr_2676 and Psyr_4213) or (Psyr_0223 and Psyr_4235 and Psyr_4236 and Psyr_4234 and Psyr_2267 and Psyr_4211 and Psyr_4238)

13. Ammonia transport via diffusion (rxn05466_c0)
   NH3 [extracellular space] <-> NH3 [cytosol]
   Genes: Psyr_0189 and Psyr_2277

14. hexanesulfonate transport via ABC system (rxn05585_c0)
   H2O [cytosol] + ATP [cytosol] + hexanesulfonate [extracellular space] -> ADP [cytosol] + Phosphate [cytosol] + H+ [cytosol] + hexanesulfonate [cytosol]
   Genes: Psyr_4874 and Psyr_4876 and Psyr_3597 and Psyr_3603 and Psyr_4875 and Psyr_3606 and Psyr_3598

15. transport of malonate [extraorganism-cytosol](secondary symport) (rxn12432_c0)
   Malonate [extracellular space] + Na+ [extracellular space] <-> Malonate [cytosol] + Na+ [cytosol]
   Genes: Psyr_0449 and Psyr_0450

16. oligopeptide-transporting ATPase (rxn05535_c0), EC 3.6.3.23, 3.A.1.5.-
   H2O [cytosol] + ATP [cytosol] + Gly-Met [extracellular space] -> ADP [cytosol] + Phosphate [cytosol] + H+ [cytosol] + Gly-Met [cytosol]
   Genes: Psyr_2677 or (Psyr_2676 and Psyr_4213) or (Psyr_0223 and Psyr_4235 and Psyr_4236 and Psyr_4234 and Psyr_2267 and Psyr_4211 and Psyr_4238)

17. Proline-specific permease (rxn05564_c0)
   H+ [extracellular space] + GABA [extracellular space] <-> H+ [cytosol] + GABA [cytosol]
   Genes: Psyr_4909

18. cytochrome oxidase bo3 (ubiquinol-8: 2.5 protons) (rxn10113_c0)
   0.5 O2 [cytosol] + 2.5 H+ [cytosol] + Ubiquinol-8 [cytosol] -> H2O [cytosol] + 2.5 H+ [extracellular space] + Ubiquinone-8 [cytosol]
   Genes: Psyr_1141 or Psyr_1143 or Psyr_1144 or Psyr_1142 or (Psyr_4282 and Psyr_4281) or Psyr_2005

19. Hexadecanoate transport via proton symport (rxn10162_c0)
   H+ [extracellular space] + Palmitate [extracellular space] <-> H+ [cytosol] + Palmitate [cytosol]
   Genes: Psyr_3669

20. oligopeptide-transporting ATPase (rxn05533_c0), EC 3.6.3.23, 3.A.1.5.-
   H2O [cytosol] + ATP [cytosol] + ala-L-asp-L [extracellular space] -> ADP [cytosol] + Phosphate [cytosol] + H+ [cytosol] + ala-L-asp-L [cytosol]
   Genes: Psyr_2677 or (Psyr_2676 and Psyr_4213) or (Psyr_0223 and Psyr_4235 and Psyr_4236 and Psyr_4234 and Psyr_2267 and Psyr_4211 and Psyr_4238)

21. Branched chain amino acid:H+ symporter (Isoleucine) (rxn05244_c0)
   H+ [extracellular space] + L-Isoleucine [extracellular space] <-> H+ [cytosol] + L-Isoleucine [cytosol]
   Genes: Psyr_2015

22. Gly-Phe ABC transporters (rxn12850_c0), EC 3.A.1.5.-
   H2O [cytosol] + ATP [cytosol] + Gly-Phe [extracellular space] -> ADP [cytosol] + Phosphate [cytosol] + H+ [cytosol] + Gly-Phe [cytosol]
   Genes: Psyr_2677 or (Psyr_2676 and Psyr_4213) or (Psyr_0223 and Psyr_4235 and Psyr_4236 and Psyr_4234 and Psyr_2267 and Psyr_4211 and Psyr_4238)

23. SERt2 (rxn05307_c0), EC 2.A.42.-.-
   L-Serine [extracellular space] + H+ [extracellular space] <-> L-Serine [cytosol] + H+ [cytosol]
   Genes: Psyr_3633

24. Aspartate-H+ symport (rxn05217_c0)
   L-Aspartate [extracellular space] + H+ [extracellular space] <-> L-Aspartate [cytosol] + H+ [cytosol]
   Genes: Psyr_0174

25. Gly-Cys ABC transporters (rxn12848_c0), EC 3.A.1.5.-
   H2O [cytosol] + ATP [cytosol] + Gly-Cys [extracellular space] -> ADP [cytosol] + Phosphate [cytosol] + H+ [cytosol] + Gly-Cys [cytosol]
   Genes: Psyr_2677 or (Psyr_2676 and Psyr_4213) or (Psyr_0223 and Psyr_4235 and Psyr_4236 and Psyr_4234 and Psyr_2267 and Psyr_4211 and Psyr_4238)

26. Xanthine ion-coupled transport (rxn05202_c0), EC 2.A.40.-.-
   H+ [extracellular space] + XAN [extracellular space] <-> H+ [cytosol] + XAN [cytosol]
   Genes: Psyr_0676

27. oligopeptide-transporting ATPase (rxn05547_c0), EC 3.6.3.23, 3.A.1.5.-
   H2O [cytosol] + ATP [cytosol] + Gly-Gln [extracellular space] -> ADP [cytosol] + Phosphate [cytosol] + H+ [cytosol] + Gly-Gln [cytosol]
   Genes: Psyr_2677 or (Psyr_2676 and Psyr_4213) or (Psyr_0223 and Psyr_4235 and Psyr_4236 and Psyr_4234 and Psyr_2267 and Psyr_4211 and Psyr_4238)

28. iron (III) dicitrate transport via ABC system (rxn05557_c0)
   H2O [cytosol] + ATP [cytosol] + 2 Citrate [extracellular space] + fe3 [extracellular space] -> ADP [cytosol] + Phosphate [cytosol] + H+ [cytosol] + 2 Citrate [cytosol] + fe3 [cytosol]
   Genes: (Psyr_0667 and Psyr_2590) or Psyr_0665 or Psyr_0664

29. cytosine transport in via proton symport (rxn05527_c0)
   H+ [extracellular space] + Cytosine [extracellular space] <-> H+ [cytosol] + Cytosine [cytosol]
   Genes: Psyr_2922

30. D-galactonate transport via proton symport, reversible (rxn10160_c0)
   H+ [extracellular space] + D-Galactonate [extracellular space] <-> H+ [cytosol] + D-Galactonate [cytosol]
   Genes: Psyr_1990

31. monosaccharide-transporting ATPase (rxn05549_c0), EC 3.6.3.17
   H2O [cytosol] + ATP [cytosol] + Thyminose [extracellular space] -> ADP [cytosol] + Phosphate [cytosol] + H+ [cytosol] + Thyminose [cytosol]
   Genes: Psyr_2156 and Psyr_1003 and Psyr_2153 and Psyr_1167 and Psyr_2152 and Psyr_2151 and Psyr_1168 and Psyr_2876 and Psyr_0774

32. Arsenate transporter (rxn05506_c0)
   Arsenate [cytosol] -> Arsenate [extracellular space]
   Genes: Psyr_1503 and Psyr_1682

33. Inorganic phosphate transporter (rxn05312_c0), EC 2.A.20.-.-
   Phosphate [cytosol] + H+ [cytosol] -> Phosphate [extracellular space] + H+ [extracellular space]
   Genes: Psyr_1773 and Psyr_4016

34. ZN2t4 (rxn05315_c0)
   Zn2+ [cytosol] + H+ [extracellular space] + K+ [extracellular space] <-> Zn2+ [extracellular space] + H+ [cytosol] + K+ [cytosol]
   Genes: Psyr_1506

35. L-tryptophan transport in via proton symport (rxn05663_c0), EC 2.A.3.1.-
   L-Tryptophan [extracellular space] + H+ [extracellular space] <-> L-Tryptophan [cytosol] + H+ [cytosol]
   Genes: Psyr_3580

36. Gly-Try ABC transporters (rxn12851_c0), EC 3.A.1.5.-
   H2O [cytosol] + ATP [cytosol] + Gly-Tyr [extracellular space] -> ADP [cytosol] + Phosphate [cytosol] + H+ [cytosol] + Gly-Tyr [cytosol]
   Genes: Psyr_2677 or (Psyr_2676 and Psyr_4213) or (Psyr_0223 and Psyr_4235 and Psyr_4236 and Psyr_4234 and Psyr_2267 and Psyr_4211 and Psyr_4238)

37. Proton sodium antiport (rxn05209_c0)
   H+ [cytosol] + Na+ [extracellular space] <-> H+ [extracellular space] + Na+ [cytosol]
   Genes: (Psyr_5068 and Psyr_2328) or (Psyr_0364 and Psyr_4210)

38. Tetradecanoate transport via proton symport (rxn10163_c0)
   H+ [extracellular space] + Myristic acid [extracellular space] <-> H+ [cytosol] + Myristic acid [cytosol]
   Genes: Psyr_3669

39. D-glucarate transport via proton symport, reversible (rxn05572_c0), EC 2.A.3.1.-
   H+ [extracellular space] + D-Glucarate [extracellular space] <-> H+ [cytosol] + D-Glucarate [cytosol]
   Genes: Psyr_4226

40. cobalt transport in/out via permease (no H+) (rxn10474_c0)
   Co2+ [cytosol] <-> Co2+ [extracellular space]
   Genes: Psyr_2093 and Psyr_1774 and Psyr_2525 and Psyr_1874

41. L-methionine S-oxide transport via ABC system (rxn05613_c0)
   H2O [cytosol] + ATP [cytosol] + L-Methionine S-oxide [extracellular space] -> ADP [cytosol] + Phosphate [cytosol] + H+ [cytosol] + L-Methionine S-oxide [cytosol]
   Genes: Psyr_0283 and Psyr_0328 and Psyr_0351 and Psyr_0282 and Psyr_0349

42. chlorideion transport out via diffusion (rxn10473_c0)
   Cl- [cytosol] <-> Cl- [extracellular space]
   Genes: Psyr_1486

43. Transport of a-ketoglutarate, extracellular (rxn05493_c0), EC 2.A.1.6.-
   2-Oxoglutarate [extracellular space] + H+ [extracellular space] <-> 2-Oxoglutarate [cytosol] + H+ [cytosol]
   Genes: Psyr_3999

44. oligopeptide-transporting ATPase (rxn05544_c0), EC 3.6.3.23, 3.A.1.5.-
   H2O [cytosol] + ATP [cytosol] + Ala-Leu [extracellular space] -> ADP [cytosol] + Phosphate [cytosol] + H+ [cytosol] + Ala-Leu [cytosol]
   Genes: Psyr_2677 or (Psyr_2676 and Psyr_4213) or (Psyr_0223 and Psyr_4235 and Psyr_4236 and Psyr_4234 and Psyr_2267 and Psyr_4211 and Psyr_4238)

45. nitrate-transporting ATPase (rxn05171_c0), EC 3.6.3.26, 7.3.2.e
   H2O [cytosol] + ATP [cytosol] + Nitrate [extracellular space] -> ADP [cytosol] + Phosphate [cytosol] + H+ [cytosol] + Nitrate [cytosol]
   Genes: Psyr_4824 and Psyr_2209 and Psyr_2516

46. nitrate transport in via proton symport (rxn05627_c0)
   H+ [extracellular space] + Nitrate [extracellular space] <-> H+ [cytosol] + Nitrate [cytosol]
   Genes: Psyr_2102

47. cadminum transport out via antiport (rxn05517_c0)
   H+ [extracellular space] + K+ [extracellular space] + Cd2+ [cytosol] <-> H+ [cytosol] + K+ [cytosol] + Cd2+ [extracellular space]
   Genes: Psyr_1506

48. ethanolamine transport in/out via proton symport (rxn05551_c0), EC 2.A.3.5.-
   H+ [extracellular space] + Aminoethanol [extracellular space] <-> H+ [cytosol] + Aminoethanol [cytosol]
   Genes: Psyr_1835

49. cysteate transport via ABC system (rxn05599_c0)
   H2O [cytosol] + ATP [cytosol] + L-Cysteate [extracellular space] -> ADP [cytosol] + Phosphate [cytosol] + H+ [cytosol] + L-Cysteate [cytosol]
   Genes: Psyr_4874 and Psyr_4876 and Psyr_3597 and Psyr_3603 and Psyr_4875 and Psyr_3606 and Psyr_3598

50. oligopeptide-transporting ATPase (rxn05537_c0), EC 3.6.3.23
   H2O [cytosol] + ATP [cytosol] + gly-asp-L [extracellular space] -> ADP [cytosol] + Phosphate [cytosol] + H+ [cytosol] + gly-asp-L [cytosol]
   Genes: Psyr_2677 or (Psyr_2676 and Psyr_4213) or (Psyr_0223 and Psyr_4235 and Psyr_4236 and Psyr_4234 and Psyr_2267 and Psyr_4211 and Psyr_4238)

51. Fe(III)dicitrate-ABC transport (rxn05189_c0), EC 3.6.3.34, 7.2.2.r
   H2O [cytosol] + ATP [cytosol] + Fe(III)dicitrate [extracellular space] -> ADP [cytosol] + Phosphate [cytosol] + H+ [cytosol] + Fe(III)dicitrate [cytosol]
   Genes: Psyr_0667 and Psyr_0665 and Psyr_2590

52. MOPS transport via ABC system (rxn05620_c0)
   H2O [cytosol] + ATP [cytosol] + MOPS [extracellular space] -> ADP [cytosol] + Phosphate [cytosol] + H+ [cytosol] + MOPS [cytosol]
   Genes: Psyr_4874 and Psyr_4876 and Psyr_3597 and Psyr_3603 and Psyr_4875 and Psyr_3606 and Psyr_3598

53. Hypoxanthine ion-coupled transport (rxn05201_c0)
   H+ [extracellular space] + HYXN [extracellular space] <-> H+ [cytosol] + HYXN [cytosol]
   Genes: Psyr_4286

54. Dipeptide transport via ABC system (gly-pro-L) (rxn05538_c0), EC 3.A.1.5.-
   H2O [cytosol] + ATP [cytosol] + gly-pro-L [extracellular space] -> ADP [cytosol] + Phosphate [cytosol] + H+ [cytosol] + gly-pro-L [cytosol]
   Genes: Psyr_2677 or (Psyr_2676 and Psyr_4213) or (Psyr_0223 and Psyr_4235 and Psyr_4236 and Psyr_4234 and Psyr_2267 and Psyr_4211 and Psyr_4238)

55. sulfate transport in via proton symport (rxn05651_c0), EC 2.A.53.-.-
   Sulfate [extracellular space] + H+ [extracellular space] <-> Sulfate [cytosol] + H+ [cytosol]
   Genes: Psyr_3086 and Psyr_3363 and Psyr_0026

56. D-ribose transport out via ABC system (rxn05644_c0), EC 3.A.1.2.-
   H2O [cytosol] + ATP [cytosol] + D-Ribose [cytosol] -> ADP [cytosol] + Phosphate [cytosol] + H+ [cytosol] + D-Ribose [extracellular space]
   Genes: Psyr_2156 and Psyr_1003 and Psyr_2153 and Psyr_1167 and Psyr_2152 and Psyr_2151 and Psyr_1168 and Psyr_2876 and Psyr_0774

57. Gly-Leu ABC transporters (rxn12849_c0), EC 3.A.1.5.-
   H2O [cytosol] + ATP [cytosol] + Gly-Leu [extracellular space] -> ADP [cytosol] + Phosphate [cytosol] + H+ [cytosol] + Gly-Leu [cytosol]
   Genes: Psyr_2677 or (Psyr_2676 and Psyr_4213) or (Psyr_0223 and Psyr_4235 and Psyr_4236 and Psyr_4234 and Psyr_2267 and Psyr_4211 and Psyr_4238)

58. TYRt6 (rxn05301_c0), EC 2.A.3.1.-
   H+ [extracellular space] + L-Tyrosine [extracellular space] <-> H+ [cytosol] + L-Tyrosine [cytosol]
   Genes: Psyr_3580

59. O2 transport via diffusion (rxn05468_c0)
   O2 [extracellular space] <-> O2 [cytosol]

60. choline transport via proton symport (rxn09692_c0)
   H+ [extracellular space] + Choline [extracellular space] <-> H+ [cytosol] + Choline [cytosol]
   Genes: Psyr_4827

61. Dipeptide transport via ABC system (gly-glu) (rxn05534_c0)
   H2O [cytosol] + ATP [cytosol] + gly-glu-L [extracellular space] -> ADP [cytosol] + Phosphate [cytosol] + H+ [cytosol] + gly-glu-L [cytosol]
   Genes: Psyr_2677 or (Psyr_2676 and Psyr_4213) or (Psyr_0223 and Psyr_4235 and Psyr_4236 and Psyr_4234 and Psyr_2267 and Psyr_4211 and Psyr_4238)

62. L-valine transport in via proton symport (rxn05669_c0)
   H+ [extracellular space] + L-Valine [extracellular space] <-> H+ [cytosol] + L-Valine [cytosol]
   Genes: Psyr_2015

63. oligopeptide-transporting ATPase (rxn05540_c0), EC 3.6.3.23, 3.A.1.5.-
   H2O [cytosol] + ATP [cytosol] + Ala-Gln [extracellular space] -> ADP [cytosol] + Phosphate [cytosol] + H+ [cytosol] + Ala-Gln [cytosol]
   Genes: Psyr_2677 or (Psyr_2676 and Psyr_4213) or (Psyr_0223 and Psyr_4235 and Psyr_4236 and Psyr_4234 and Psyr_2267 and Psyr_4211 and Psyr_4238)

64. Uracil permease (rxn05197_c0), EC 2.A.40.-.-
   H+ [extracellular space] + Uracil [extracellular space] <-> H+ [cytosol] + Uracil [cytosol]
   Genes: Psyr_0968

65. Dipeptide transport via ABC system (met-ala) (rxn05536_c0), EC 3.A.1.5.-
   H2O [cytosol] + ATP [cytosol] + met-L-ala-L [extracellular space] -> ADP [cytosol] + Phosphate [cytosol] + H+ [cytosol] + met-L-ala-L [cytosol]
   Genes: Psyr_2677 or (Psyr_2676 and Psyr_4213) or (Psyr_0223 and Psyr_4235 and Psyr_4236 and Psyr_4234 and Psyr_2267 and Psyr_4211 and Psyr_4238)

66. Dipeptide transport via ABC system (gly-asn) (rxn05546_c0), EC 3.A.1.5.-
   H2O [cytosol] + ATP [cytosol] + gly-asn-L [extracellular space] -> ADP [cytosol] + Phosphate [cytosol] + H+ [cytosol] + gly-asn-L [cytosol]
   Genes: Psyr_2677 or (Psyr_2676 and Psyr_4213) or (Psyr_0223 and Psyr_4235 and Psyr_4236 and Psyr_4234 and Psyr_2267 and Psyr_4211 and Psyr_4238)

67. Octadecanoate transport via proton symport (rxn10161_c0)
   H+ [extracellular space] + ocdca [extracellular space] <-> H+ [cytosol] + ocdca [cytosol]
   Genes: Psyr_3669

68. oligopeptide-transporting ATPase (rxn05543_c0), EC 3.6.3.23, 3.A.1.5.-
   H2O [cytosol] + ATP [cytosol] + Ala-His [extracellular space] -> ADP [cytosol] + Phosphate [cytosol] + H+ [cytosol] + Ala-His [cytosol]
   Genes: Psyr_2677 or (Psyr_2676 and Psyr_4213) or (Psyr_0223 and Psyr_4235 and Psyr_4236 and Psyr_4234 and Psyr_2267 and Psyr_4211 and Psyr_4238)

69. PHEt6 (rxn05306_c0), EC 2.A.3.1.-
   L-Phenylalanine [extracellular space] + H+ [extracellular space] <-> L-Phenylalanine [cytosol] + H+ [cytosol]
   Genes: Psyr_3580

70. CO2 transporter via diffusion (rxn05467_c0)
   CO2 [extracellular space] <-> CO2 [cytosol]

71. transport of 4-hydroxybenzyl alcohol [extraorganism-cytosol](passive) (rxn12376_c0)
   4-Hydroxy-benzylalcohol [cytosol] -> 4-Hydroxy-benzylalcohol [extracellular space]

72. Copper transport via ABC system (rxn10481_c0)
   H2O [cytosol] + ATP [cytosol] + Cu2+ [extracellular space] -> ADP [cytosol] + Phosphate [cytosol] + Cu2+ [cytosol] + H+ [cytosol]
   Genes: Psyr_4837 and Psyr_0654 and Psyr_3421

73. Copper-transporting ATPase (rxn05528_c0), EC 3.6.3.-, 3.6.3.4, 3.A.3.-.-
   H2O [cytosol] + ATP [cytosol] + Cu2+ [cytosol] -> ADP [cytosol] + Phosphate [cytosol] + Cu2+ [extracellular space] + H+ [cytosol]
   Genes: Psyr_4837 and Psyr_0654 and Psyr_3421

74. Mg2+-importing ATPase (rxn10571_c0), EC 3.6.3.2, 7.2.2.m
   H2O [cytosol] + ATP [cytosol] + Mg [extracellular space] -> ADP [cytosol] + Phosphate [cytosol] + H+ [cytosol] + Mg [cytosol]

75. magnesium transport in/out via permease (no H+) (rxn05616_c0), EC 1.A.35.-.-
   Mg [cytosol] <-> Mg [extracellular space]
   Genes: Psyr_2093 and Psyr_1774 and Psyr_2525 and Psyr_1874

76. EX_pro_L_e (rxn10945_c0)
   L-Proline [cytosol] <-> L-Proline [extracellular space]
   Genes: Psyr_5042 and Psyr_3800

77. L-proline transport in via proton symport (rxn05638_c0)
   H+ [extracellular space] + L-Proline [extracellular space] <-> H+ [cytosol] + L-Proline [cytosol]
   Genes: Psyr_5042 and Psyr_3800